One subsystem of gapfilled_cpd15793_c0 (C-CoMP-STC/GEM-mit1002), a genome-scale metabolic model of an organism or community that the file does not name: 15 reactions and 11 genes.
The model file names no subsystems; reactions are grouped by the subsystem or pathway that their identifiers have in BiGG, VMH, KEGG or MetaCyc, so a group may be only a fragment of its pathway.

1. Hexanoyl-CoA:acetyl-CoA C-acyltransferase, EC 2.3.1.16
   Acetyl-CoA + Hexanoyl-CoA ⇌ CoA + 3-Oxooctanoyl-CoA  (cytosol)
   Genes: 1682 or 554 or 1247 or 1607

2. (S)-Hydroxydecanoyl-CoA hydro-lyase, EC 4.2.1.17, 4.2.1.74
   (S)-Hydroxydecanoyl-CoA ⇌ H2O + (2E)-Decenoyl-CoA  (cytosol)
   Genes: 1273 or 555 or 2174 or 1681 or 1248 or 2481

3. (S)-3-Hydroxydodecanoyl-CoA hydro-lyase, EC 4.2.1.17, 4.2.1.74
   (S)-3-Hydroxydodecanoyl-CoA ⇌ H2O + (2E)-Dodecenoyl-CoA  (cytosol)
   Genes: 1273 or 555 or 2174 or 1681 or 1248 or 2481

4. (S)-3-Hydroxyhexadecanoyl-CoA hydro-lyase, EC 4.2.1.17, 4.2.1.74
   (S)-3-Hydroxyhexadecanoyl-CoA ⇌ H2O + (2E)-Hexadecenoyl-CoA  (cytosol)
   Genes: 1273 or 555 or 2174 or 1681 or 1248 or 2481

5. Octanoyl-CoA:acetyl-CoA C-acyltransferase, EC 2.3.1.16
   Acetyl-CoA + Octanoyl-CoA ⇌ CoA + 3-Oxodecanoyl-CoA  (cytosol)
   Genes: 1682 or 554 or 1247 or 1682 or 554 or 1247 or 1607

6. myristoyl-CoA:acetylCoA C-myristoyltransferase, EC 2.3.1.155, 2.3.1.16
   Acetyl-CoA + Myristoyl-CoA ⇌ CoA + 3-Oxopalmitoyl-CoA  (cytosol)
   Genes: 1682 or 554 or 1247 or 1607

7. (S)-3-Hydroxyhexadecanoyl-CoA:NAD+ oxidoreductase, EC 1.1.1.211, 1.1.1.35
   NAD + (S)-3-Hydroxyhexadecanoyl-CoA ⇌ NADH + H+ + 3-Oxopalmitoyl-CoA  (cytosol)

8. (S)-Hydroxyoctanoyl-CoA hydro-lyase, EC 4.2.1.17, 4.2.1.74
   (S)-Hydroxyoctanoyl-CoA ⇌ H2O + (2E)-Octenoyl-CoA  (cytosol)
   Genes: 1273 or 555 or 2174 or 1681 or 1248 or 2481

9. Decanoyl-CoA:acetyl-CoA C-acyltransferase, EC 2.3.1.16
   Acetyl-CoA + Decanoyl-CoA ⇌ CoA + 3-Oxododecanoyl-CoA  (cytosol)
   Genes: 1682 or 554 or 1247 or 1682 or 554 or 1247 or 1607

10. (S)-Hydroxyhexanoyl-CoA:NAD+ oxidoreductase, EC 1.1.1.211, 1.1.1.35
   NAD + (S)-Hydroxyhexanoyl-CoA ⇌ NADH + H+ + 3-Oxohexanoyl-CoA  (cytosol)
   Genes: 1681 or 1248 or 555

11. butanoyl-CoA:acetyl-CoA C-butanoyltransferase, EC 2.3.1.16, 2.3.1.9
   Acetyl-CoA + Butyryl-CoA ⇌ CoA + 3-Oxohexanoyl-CoA  (cytosol)
   Genes: 1682 or 554 or 1247 or 1682 or 1607

12. Palmitoyl-CoA hydrolase, EC 3.1.2.2, 3.1.2.22
   H2O + Palmitoyl-CoA → CoA + H+ + Palmitate  (cytosol)
   Genes: 1938

13. (S)-3-Hydroxytetradecanoyl-CoA hydro-lyase, EC 4.2.1.17, 4.2.1.74
   (S)-3-Hydroxytetradecanoyl-CoA ⇌ H2O + (2E)-Tetradecenoyl-CoA  (cytosol)
   Genes: 1273 or 555 or 2174 or 1681 or 1248 or 2481

14. (S)-Hydroxyhexanoyl-CoA hydro-lyase, EC 4.2.1.-, 4.2.1.17, 4.2.1.74
   (S)-Hydroxyhexanoyl-CoA ⇌ H2O + (2E)-Hexenoyl-CoA  (cytosol)
   Genes: 1273 or 555 or 2174 or 1681 or 1248 or 2481

15. Lauroyl-CoA:acetyl-CoA C-acyltransferase, EC 2.3.1.16
   Acetyl-CoA + Lauroyl-CoA ⇌ CoA + 3-Oxotetradecanoyl-CoA  (cytosol)
   Genes: 1607 or 1682 or 554 or 1247 or 1682 or 554 or 1247

Subsystem: Fatty acid elongation